One subsystem of CC (cumbof/muODE), a genome-scale metabolic model of an organism or community that the file does not name: 21 reactions and 8 genes.

reaction | equation | compartment | EC | gene rule | PMID
acetyl-CoA:phosphate acetyltransferase | Phosphate + Acetyl-CoA ⇌ CoA + Acetylphosphate | cytosol | 2.3.1.8 | CP102277_1_2319 or CP102277_1_856 | -
ATP:acetate phosphotransferase | ATP + Acetate ⇌ ADP + Acetylphosphate | cytosol | 2.7.2.1 | CP102277_1_1346 | -
Ethanol:NAD+ oxidoreductase | NAD + Ethanol ⇌ H+ + NADH + Acetaldehyde | cytosol | 1.1.1.1 | CP102277_1_1057 or CP102277_1_1377 or CP102277_1_2149 | -
Glycerol:NAD+ oxidoreductase | NAD + Glycerol ⇌ H+ + NADH + D-Glyceraldehyde | cytosol | 1.1.1.21 | CP102277_1_1057 or CP102277_1_1377 or CP102277_1_2033 or CP102277_1_2149 or CP102277_1_2220 | -
ATP:propanoate phosphotransferase | ATP + Propionate ⇌ ADP + Propionyl phosphate | cytosol | 2.7.2.15, 2.7.2.1 | CP102277_1_1346 | -
Retinol:NAD+ oxidoreductase | NAD + Retinol ⇌ H+ + NADH + Retinal | cytosol | 1.1.1.1 | CP102277_1_1057 or CP102277_1_1377 or CP102277_1_2149 | -
(R)-Mevalonate:NAD+ oxidoreductase | NADH + Mevaldate → NAD + Mevalonic acid | cytosol | 1.1.1.1 | CP102277_1_1057 or CP102277_1_1377 or CP102277_1_2149 | -
Propane-1,3-diol:NAD+ 1-oxidoreductase | H+ + NADH + Propanal ⇌ NAD + Optal | cytosol | 1.1.1.1 | CP102277_1_1057 or CP102277_1_1377 or CP102277_1_2149 | -
Phenylethylalcohol:NAD+ oxidoreductase | NAD + 2-phenylethanol ⇌ H+ + NADH + alpha-Tolualdehyde | cytosol | 1.1.1.1 | CP102277_1_1057 or CP102277_1_1377 or CP102277_1_2149 | -
4-Hydroxyphenylethanol:NAD+ oxidoreductase | NAD + Tyrosol ⇌ H+ + NADH + 4-Hydroxyphenylacetaldehyde | cytosol | 1.1.1.1 | CP102277_1_1057 or CP102277_1_1377 or CP102277_1_2149 | -
rxn03282 | NAD + 5beta-Cholestane-3alpha,7alpha,26-triol ⇌ H+ + NADH + 3alpha,7alpha-Dihydroxy-5beta-cholestan-26-al | cytosol | 1.1.1.1 | CP102277_1_1057 or CP102277_1_1377 or CP102277_1_2149 | -
3,4-Dihydroxyphenylethyleneglycol:NAD+ oxidoreductase | NAD + 3,4-Dihydroxyphenylethyleneglycol ⇌ H+ + NADH + 3,4-Dihydroxymandelaldehyde | cytosol | 1.1.1.1 | CP102277_1_1057 or CP102277_1_1377 or CP102277_1_2149 | -
3-Methylbutanol:NAD(P) oxidoreductase | NAD + Isoamyl alcohol ⇌ H+ + NADH + 3-Methylbutanal | cytosol | 1.1.1.1 | CP102277_1_1057 or CP102277_1_1377 or CP102277_1_2149 | -
1-hydroxymethylnaphthalene:NAD+ oxidoreductase | NAD + 1-Naphthalenemethanol ⇌ H+ + NADH + 1-Naphthaldehyde | cytosol | 1.1.1.1 | CP102277_1_1057 or CP102277_1_1377 or CP102277_1_2149 | -
(2-naphthyl)methanol:NAD+ oxidoreductase | NAD + (2-Naphthyl)methanol ⇌ H+ + NADH + 2-Naphthaldehyde | cytosol | 1.1.1.1 | CP102277_1_1057 or CP102277_1_1377 or CP102277_1_2149 | -
Trichloroethanol:NAD+ oxidoreductase | H+ + NADH + Chloral hydrate → H2O + NAD + Trichloroethanol | cytosol | 1.1.1.1 | CP102277_1_1057 or CP102277_1_1377 or CP102277_1_2149 | -
alcophosphamide:NAD+ oxidoreductase | H+ + NADH + Aldophosphamide ⇌ NAD + Alcophosphamide | cytosol | 1.1.1.1 | CP102277_1_1057 or CP102277_1_1377 or CP102277_1_2149 | -
2-phenyl-1,3-propanediol monocarbamate:NAD+ oxidoreductase | NAD + 2-Phenyl-1,3-propanediol monocarbamate ⇌ H+ + NADH + 3-Carbamoyl-2-phenylpropionaldehyde | cytosol | 1.1.1.1 | CP102277_1_1057 or CP102277_1_1377 or CP102277_1_2149 | -
4-hydroxy-5-phenyltetrahydro-1,3-oxazin-2-one:NAD+ oxidoreductase | NAD + 4-Hydroxy-5-phenyltetrahydro-1,3-oxazin-2-one ⇌ H+ + NADH + 5-Phenyl-1,3-oxazinane-2,4-dione | cytosol | 1.1.1.1 | CP102277_1_1057 or CP102277_1_1377 or CP102277_1_2149 | -
trans-3-Chloro-2-propene-1-ol:NAD+ oxidoreductase | NAD + trans-3-Chloro-2-propene-1-ol ⇌ H+ + NADH + 3-Chloroallyl aldehyde | cytosol | 1.1.1.1 | CP102277_1_1057 or CP102277_1_1377 or CP102277_1_2149 | -
cis-3-Chloro-2-propene-1-ol:NAD+ oxidoreductase | NAD + cis-3-Chloro-2-propene-1-ol ⇌ H+ + NADH + cis-3-Chloroallyl aldehyde | cytosol | 1.1.1.1 | CP102277_1_1057 or CP102277_1_1377 or CP102277_1_2149 | -

Subsystem: acetylene degradation